gimme_output (diCenzo-GC/Tn-Core): Pantothenate and CoA biosynthesis
Organism: an organism or community that the file does not name
10 reactions and 9 genes.
The model file names no subsystems; reactions are grouped by the subsystem or pathway that their identifiers have in BiGG, VMH, KEGG or MetaCyc, so a group may be only a fragment of its pathway.

reaction | equation | compartment | EC | gene rule | PMID
ATP:pantothenate 4'-phosphotransferase | ATP + PAN <-> ADP + 4-phosphopantothenate | cytosol | 2.7.1.33 | smc02567 | -
phosphopantothenate-cysteine ligase | L-Cysteine + CTP + 4-phosphopantothenate -> PPi + CMP + (R)-4'-Phosphopantothenoyl-L-cysteine | cytosol | 6.3.2.5 | smc01161 | -
N-[(R)-4'-Phosphopantothenoyl]-L-cysteine carboxy-lyase | H+ + (R)-4'-Phosphopantothenoyl-L-cysteine -> CO2 + Phosphopantetheine | cytosol | 4.1.1.36 | smc01161 and smc01161 | -
ATP:pantetheine-4'-phosphate adenylyltransferase | ATP + Phosphopantetheine <-> PPi + Dephospho-CoA | cytosol | 2.7.7.3 | smc01209 | -
ATP:dephospho-CoA 3'-phosphotransferase | ATP + Dephospho-CoA -> ADP + CoA | cytosol | 2.7.1.24 | smc02790 | -
4 Phosphopantothenate L cysteine ligase | ATP + L-Cysteine + 4-phosphopantothenate -> PPi + (R)-4'-Phosphopantothenoyl-L-cysteine + AMP | cytosol | 6.3.2.5, 6.3.2.51 | smc01161 | -
2,3-Dihydroxy-3-methylbutanoate:NADP+ oxidoreductase (isomerizing) | H+ + NADPH + ALCTT <-> NADP + 2,3-Dihydroxy-isovalerate | cytosol | 1.1.1.86 | smc04346 | -
2,3-Dihydroxy-3-methylbutanoate hydro-lyase | 2,3-Dihydroxy-isovalerate -> H2O + 3-Methyl-2-oxobutanoate | cytosol | 4.2.1.9 | smc04144 or smc04045 | -
5,10-Methylenetetrahydrofolate:3-methyl-2-oxobutanoate | H2O + 3-Methyl-2-oxobutanoate + 5-10-Methylenetetrahydrofolate <-> Tetrahydrofolate + 2-Dehydropantoate | cytosol | 2.1.2.11 | smc01881 or smb20821 | -
Pantoate NADP 2 oxidoreductase | NADP + Pantoate <-> H+ + NADPH + 2-Dehydropantoate | cytosol | 1.1.1.169 | smc04346 | -